Mismatch repair - Lactobacillus amylovorus GRL 1112
KEGG pathway lam03430
Organism: Lactobacillus amylovorus GRL 1112 (Prokaryotes > Bacteria > Bacilli > Lactobacillus)
Derived from the reference map by orthology, which does not show that the pathway is active here.
Class: Genetic Information Processing > Replication and repair

[Genes]
- LA2_02120: DNA mismatch repair protein MutS [K03555]
- LA2_02185: DNA mismatch repair protein MutS2 [K07456]
- mutL (LA2_02125): DNA mismatch repair protein [K03572]
- LA2_02850: ATP-dependent helicase [K03657; EC 5.6.2.4]
- LA2_09410: ATP-dependent DNA helicase [K03657; EC 5.6.2.4]
- xseA (LA2_07485): exodeoxyribonuclease VII large subunit [K03601; EC 3.1.11.6]
- LA2_07480: exodeoxyribonuclease VII small subunit [K03602; EC 3.1.11.6]
- LA2_07050: single-stranded-DNA-specific exonuclease [K07462; EC 3.1.-.-]
- LA2_00040: single-stranded DNA-binding protein [K03111]
- LA2_04980: DNA polymerase III, alpha subunit [K02337; EC 2.7.7.7]
- LA2_07135: DNA polymerase [K03763; EC 2.7.7.7]
- LA2_00010: DNA polymerase III, beta chain [K02338; EC 2.7.7.7]
- LA2_01960: DNA polymerase III, gamma/tau subunit [K02343; EC 2.7.7.7]
- LA2_04405: DNA polymerase III, delta subunit [K02340; EC 2.7.7.7]
- LA2_01990: DNA polymerase III, delta subunit [K02341; EC 2.7.7.7]
- LA2_03665: DNA polymerase III alpha chain [K02342; EC 2.7.7.7]
- LA2_09270: DNA polymerase III [K02342; EC 2.7.7.7]
- LA2_02855: DNA ligase [K01972; EC 6.5.1.2]
